E_coli_E2348_69 (behzadk/ParaGEM): genome-scale metabolic model of an organism or community that the file does not name
File E_coli_E2348_69.xml in the GitHub repository behzadk/ParaGEM.

The model has 2725 reactions, 1694 metabolites and 1507 genes. Metabolites by compartment: cytosol 937, periplasm 424, extracellular space 333.
The model file names no subsystems; reactions are grouped by the subsystem or pathway that their identifiers have in BiGG, VMH, KEGG or MetaCyc, so a group may be only a fragment of its pathway.

Subsystems (reactions, genes):
- Exchange and demand reactions: 328, 0
- Transport, Inner Membrane: 311, 271
- Transport, Outer Membrane Porin: 272, 17
- Glycerophospholipid metabolism: 225, 25
- Cofactor and Prosthetic Group Biosynthesis: 186, 186
- Alternate Carbon Metabolism: 159, 186
- Nucleotide Salvage Pathway: 144, 102
- Cell Envelope Biosynthesis: 136, 57
- Transport: 108, 177
- Inorganic Ion Transport and Metabolism: 74, 83
- Transport, extracellular: 73, 60
- Membrane Lipid Metabolism: 64, 33
- Oxidative Phosphorylation: 61, 97
- Lipopolysaccharide Biosynthesis / Recycling: 59, 53
- Transport, Outer Membrane: 43, 30
- Arginine and proline metabolism: 38, 40
- Murein Recycling: 34, 37
- Purine and Pyrimidine Biosynthesis: 24, 23
- Glycolysis / Gluconeogenesis: 24, 41
- Tyrosine, Tryptophan, and Phenylalanine Metabolism: 23, 26
- Valine, leucine, and isoleucine metabolism: 16, 20
- Citric Acid Cycle: 16, 34
- Reactions with no subsystem: 16, 17
- Threonine and Lysine Metabolism: 15, 20
- Nitrogen metabolism: 14, 17
- Pyruvate metabolism: 14, 28
- Cysteine Metabolism: 13, 31
- Methionine Metabolism: 13, 15
- Glycine and Serine Metabolism: 12, 18
- Pentose phosphate pathway: 12, 17
- Murein Biosynthesis: 12, 11
- Histidine metabolism: 11, 10
- Alanine and Aspartate Metabolism: 9, 13
- Folate Metabolism: 9, 10
- 4 hydroxyphenylacetate catabolism: 8, 9
- Anaplerotic Reactions: 8, 10
- Energy Metabolism: 7, 10
- Glutamate metabolism: 7, 10
- Methylglyoxal Metabolism: 6, 10
- Lysine metabolism: 6, 5
- Fatty acid activation: 5, 1
- Putative Transporters: 5, 4
- Aromatic Compounds Degradation, B Ketoadipate pathway: 4, 1
- Sulfur metabolism: 4, 4
- Carbohydrates and related molecules: 4, 1
- Fatty Acid Metabolism: 4, 4
- Glyoxylate Metabolism: 4, 5
- Aromatic Acid Breakdown: 3, 10
- Fatty Acid Degradation: 3, 4
- Glycerolipid metabolism: 3, 4
- ATP-driven transport: 3, 13
- Glycine, serine and threonine metabolism: 3, 1
- Fructose and mannose metabolism: 3, 4
- Glycine, serine, alanine, and threonine metabolism: 3, 3
- NAD Metabolism: 3, 4
- Amino acids and related molecules: 2, 2
- Vitamins and Cofactor Biosynthesis: 2, 2
- TCA cycle: 2, 3
- 1 2 Propanediol Catabolism: 2, 3
- Alternate Carbon and Nitrogen source, Amines and Polyamines Metabolism: 2, 2
- Butanoate metabolism: 2, 2
- Secondary transporters: 2, 2
- Phosphate and sulfur: 2, 1
- Glyoxylate and dicarboxylate metabolism: 2, 4
- Tyrosine metabolism: 2, 3
- Biomass and maintenance functions: 2, 4
- Amino Acid Metabolism: 2, 2
- Respiration: 2, 1
- Pentose and glucuronate interconversions: 2, 2
- Aromatic Compound degradation: 2, 1
- Benzoate degradation: 1, 1
- Urea cycle and metabolism of amino groups: 1, 2
- Redox Metabolism: 1, 1
- Purine metabolism: 1, 1
- Ubiquinone Biosynthesis: 1, 1
- ARG transport: 1, 1
- Cellulose Metabolism: 1, 0
- Other Amino Acid Metabolism: 1, 3
- Other function: 1, 1
- Methane metabolism: 1, 2
- Iron uptake and metabolism: 1, 3
- Membrane bioenergetics: 1, 1
- DGLU transport: 1, 0
- Glutathione metabolism: 1, 1
- Central Metabolism: 1, 1
- Polyprenyl Metabolism: 1, 1
- Oxidoreduction of electron transfer metabolites: 1, 13
- Other: 1, 0
- Pyrimidine metabolism: 1, 1
- ORN transport: 1, 4
- Vitamin B6 metabolism: 1, 1
- Raffinose Metabolism: 1, 3
- Alternate Carbon source: 1, 2
- SUCC transport: 1, 1
- FUM transport: 1, 3
- Lipopolysaccharide biosynthesis: 1, 0
- Cofactor and Prosthetic Group Metabolism: 1, 5
- Thiamine metabolism: 1, 0
- Starch and sucrose metabolism: 1, 1
- Tryptophan metabolism: 1, 3
- Nucleotides and nucleic acids: 1, 1

Biomass reaction Biomass reaction: 0.00022315 10-Formyltetrahydrofolate [cytosol] + 0.514035 L-Alanine [cytosol] + 0.00022315 S-Adenosyl-L-methionine [cytosol] + 0.295991 L-Arginine [cytosol] + 0.241217 L-Asparagine [cytosol] + 0.241217 L-Aspartate [cytosol] + 54.1613 ATP [cytosol] + 0.00520851 Calcium [cytosol] + 0.00520851 Chloride [cytosol] + 0.000576388 Coenzyme A [cytosol] + 0.000100067 Co2+ [cytosol] + 0.133598 CTP [cytosol] + 0.000709478 Cu2+ [cytosol] + 0.0916417 L-Cysteine [cytosol] + 0.0261836 DATP [cytosol] + 0.0270352 DCTP [cytosol] + 0.0270352 DGTP [cytosol] + 0.0261836 DTTP [cytosol] + 0.00022315 Flavin adenine dinucleotide oxidized [cytosol] + 0.00671952 Fe2+ [cytosol] + 0.00781326 Fe3+ [cytosol] + 0.263337 L-Glutamine [cytosol] + 0.263337 L-Glutamate [cytosol] + 0.613051 Glycine [cytosol] + 0.215241 GTP [cytosol] + 48.6343 H2O [cytosol] + 0.0948018 L-Histidine [cytosol] + 0.290725 L-Isoleucine [cytosol] + 0.195325 Potassium [cytosol] + 0.0194691 KDO(2)-lipid IV(A) [periplasm] + 0.450835 L-Leucine [cytosol] + 0.343392 L-Lysine [cytosol] + 0.15379 L-Methionine [cytosol] + 0.00868085 Magnesium [cytosol] + 0.00022315 5,10-Methylenetetrahydrofolate [cytosol] + 0.000691466 Mn2+ [cytosol] + 0.000100067 Menaquinol 8 [cytosol] + 0.0139034 Two disacharide linked murein units, pentapeptide crosslinked tetrapeptide (A2pm->D-ala) (middle of chain) [periplasm] + 0.00183223 Nicotinamide adenine dinucleotide [cytosol] + 0.000447301 Nicotinamide adenine dinucleotide phosphate [cytosol] + 0.01788 Phosphatidylethanolamine (dihexadecanoyl, n-C16:0) [cytosol] + 0.045977 Phosphatidylethanolamine (dihexadecanoyl, n-C16:0) [periplasm] + 0.0541905 Phosphatidylethanolamine (dihexadec-9enoyl, n-C16:1) [cytosol] + 0.0210742 Phosphatidylethanolamine (dihexadec-9enoyl, n-C16:1) [periplasm] + 0.18539 L-Phenylalanine [cytosol] + 0.00022315 Protoheme [cytosol] + 0.221204 L-Proline [cytosol] + 0.00022315 Pyridoxal 5'-phosphate [cytosol] + 0.00022315 Riboflavin [cytosol] + 0.215937 L-Serine [cytosol] + 0.00022315 Siroheme [cytosol] + 0.00434092 Sulfate [cytosol] + 0.00022315 5,6,7,8-Tetrahydrofolate [cytosol] + 0.00022315 Thiamine diphosphate [cytosol] + 0.253858 L-Threonine [cytosol] + 0.0568813 L-Tryptophan [cytosol] + 0.137989 L-Tyrosine [cytosol] + 0.144201 UTP [cytosol] + 0.423447 L-Valine [cytosol] + 0.00034123 Zinc [cytosol] => 53.9864 ADP [cytosol] + 53.9864 H+ [cytosol] + 53.982 Phosphate [cytosol] + 0.774424 Diphosphate [cytosol]